One subsystem of bin_018 (David-Lee86/min-com-choc), a genome-scale metabolic model of an organism or community that the file does not name: 4 reactions and 4 genes.

1. L-glutamate 5-semialdehyde dehydratase (spontaneous)
   H+ + H2O + (S)-1-pyrroline-5-carboxylate ⇌ L-glutamate-5-semialdehyde  (cytosol)

2. ATP:L-glutamate 5-phosphotransferase
   L-glutamate + ATP → γ-L-glutamyl 5-phosphate + ADP  (cytosol)
   Genes: bin_018_contig147_4360_5400_+

3. L-Glutamate-5-semialdehyde:NADP+ 5-oxidoreductase (phosphorylationg)
   γ-L-glutamyl 5-phosphate + NADPH + H+ → L-glutamate-5-semialdehyde + phosphate + NADP+  (cytosol)
   Genes: (bin_018_contig57_5295_5426_-) or (bin_018_contig57_5429_5773_-)

4. L-Proline:NAD+ 5-oxidoreductase
   (S)-1-pyrroline-5-carboxylate + NAD(P)H + 2 H+ → L-proline + NAD(P)+  (cytosol)
   Genes: bin_018_contig186_13107_13925_+

Subsystem: L-proline biosynthesis I